AGORA2 Escherichia coli KTE125: N-glycan degradation
Organism: Escherichia coli KTE125
7 reactions and 6 genes.

- CMP-N-acetyl-beta-neuraminate(2-) + alpha-N-acetylneuraminosyl-(2->3)-beta-D-galactosyl-(1->4)-beta-D-glucosylceramide(1-) <-> CMP + GD3 + H+ in the cytosol. CMP-N-acetylneuraminate:alpha-N-acetylneuraminyl-2,3-beta-D-galactoside alpha-2,8-N-acetylneuraminyltransferase, encoded by WIO_RS23240.
- alpha-N-Acetylneuraminyl-2,3-beta-D-galactosyl-R + CMP-N-acetyl-beta-neuraminate(2-) <-> alpha-N-Acetylneuraminyl-2,8-alpha-N-acetylneuraminyl-2,3-beta-D- galactosyl-R + CMP + H+ in the cytosol. CMP-N-acetylneuraminate:alpha-N-acetylneuraminyl-2,3-beta-D-galactoside alpha-2,8-N-acetylneuraminyltransferase, encoded by WIO_RS23240.
- N-acetylneuraminate + GT1b <-> GQ1 + H2O in the cytosol. Acylneuraminyl hydrolase, encoded by WP_000871512.1.
- N-acetylneuraminate + D-galactosyl-N-acylsphingosine + H+ <-> N-Acetylneuraminyl-Galactosylceramide + H2O in the cytosol. Acylneuraminyl hydrolase, encoded by WP_000871512.1.
- Dolichyl phosphate D-mannose, human liver homolog + 10 H2O <-> dolichyl phosphate(2-) + 10 H+ + 10 D-Mannose in the cytosol. Dolichyl-beta-D-mannosyl-phosphate dolichylphosphohydrolase, encoded by WP_001309031.1.
- ganglioside GM1 + H2O <-> N-Acetyl-D-galactosaminyl-1,4-beta-N-acetylneuraminyl-2,3-alpha-D- galactosyl-1,4-beta-D-glucosylceramide + D-Galactose in the cytosol. D-Galactosyl-N-acetyl-D-galactosaminyl-(N-acetylneuraminyl)-D- galactosyl-D-glucosylceramide galactohydrolase, encoded by WIO_RS23585.
- D-Galactosyl-1,4-beta-D-glucosyl-R + UDP-D-galactose(2-) <-> D-Galactosyl-1,3-beta-D-galactosyl-1,4-beta-D-glucosyl-R + H+ + UDP in the cytosol. UDP-alpha-D-galactose:D-galactosyl-(1->4)-beta-D-glucosyl-R 3-beta-galactosyltransferase, encoded by WIO_RS19095 or WP_000139685.1.

Genes: WIO_RS23240, WP_000871512.1, WP_001309031.1, WIO_RS23585, WIO_RS19095, WP_000139685.1